AGORA2 Lactobacillus plantarum WCFS1: Glycolysis/gluconeogenesis
Organism: Lactobacillus plantarum WCFS1
32 reactions and 52 genes.
Reactions are grouped by the subsystem they have in other AGORA2 strains.

1. 6-phospho-beta-glucosidase (6PHBG), EC 3.2.1.86
   H2O + Salicin 6-phosphate → 2-(Hydroxymethyl)phenol + D-Glucose 6-phosphate  (cytoplasm)
   Genes: 220668.9.peg.1175 or (220668.9.peg.2325 and 220668.9.peg.2326) or 220668.9.peg.2514 or 220668.9.peg.2620 or 220668.9.peg.2927 or (220668.9.peg.2939 and 220668.9.peg.2940) or 220668.9.peg.360 or 220668.9.peg.768
   MetaNetX MNXR68225

2. alpha-D-Glucose 6-phosphate ketol-isomerase (G6PI), EC 5.3.1.9
   D-Glucose 6-phosphate ⇌ beta-D-glucose 6-phosphate  (cytoplasm)
   Genes: 220668.9.peg.2107
   MetaNetX MNXR69084

3. beta-D-Glucose 6-phosphate ketol-isomerase (G6PI3), EC 5.3.1.9
   beta-D-glucose 6-phosphate ⇌ D-Fructose 6-phosphate  (cytoplasm)
   Genes: 220668.9.peg.2107
   MetaNetX MNXR82946

4. Phosphofructokinase (PFK), EC 2.7.1.11
   ATP + D-Fructose 6-phosphate → ADP + D-Fructose 1,6-bisphosphate + H+  (cytoplasm)
   Genes: 220668.9.1599_22.peg
   MetaNetX MNXR102507

5. Fructose-Bisphosphate Aldolase (FBA), EC 4.1.2.13
   D-Fructose 1,6-bisphosphate ⇌ Dihydroxyacetone phosphate + Glyceraldehyde 3-phosphate  (cytoplasm)
   Genes: 220668.9.280_5.peg
   Rhea 14732; KEGG R01068; MetaNetX MNXR99459

6. Triose-Phosphate Isomerase (TPI), EC 5.3.1.1
   Dihydroxyacetone phosphate ⇌ Glyceraldehyde 3-phosphate  (cytoplasm)
   Genes: 220668.9.668_45.peg
   KEGG R01015; MetaNetX MNXR104918

7. Glyceraldehyde-3-Phosphate Dehydrogenase (GAPD), EC 1.2.1.12, 1.2.1.59
   Glyceraldehyde 3-phosphate + NAD+ + phosphate ⇌ 3-Phospho-D-glyceroyl phosphate + H+ + NADH  (cytoplasm)
   Genes: 220668.9.666_11.peg
   Rhea 10303; KEGG R01061; MetaNetX MNXR100040

8. D-Glyceraldehyde-3-phosphate:NADP+ oxidoreductase(phosphorylating) (GAPD_NADP), EC 1.2.1.13, 1.2.1.59
   Glyceraldehyde 3-phosphate + NADP+ + phosphate ⇌ 3-Phospho-D-glyceroyl phosphate + H+ + NADPH  (cytoplasm)
   Genes: 220668.9.2582_12.peg
   MetaNetX MNXR50925

9. Phosphoglycerate Kinase (PGK), EC 2.7.2.3
   3-Phospho-D-glycerate + ATP ⇌ 3-Phospho-D-glyceroyl phosphate + ADP  (cytoplasm)
   Genes: 220668.9.667_30.peg
   Rhea 14804; KEGG R01512; MetaNetX MNXR102538

10. Glucose-6-Phosphate Isomerase (PGI), EC 5.3.1.9
   D-Glucose 6-phosphate ⇌ D-Fructose 6-phosphate  (cytoplasm)
   Genes: 220668.9.2107_27.peg
   MetaNetX MNXR102535

11. phosphoglucomutase (PGMT2), EC 5.4.2.2
   beta D-Glucose 1-phosphate ⇌ beta-D-glucose 6-phosphate  (cytoplasm)
   Genes: 220668.9.peg.25 or 220668.9.peg.53
   MetaNetX MNXR6562

12. Phosphoglucomutase (PGMT), EC 5.4.2.2, 5.4.2.5, 5.4.2.8
   D-Glucose 1-phosphate ⇌ D-Glucose 6-phosphate  (cytoplasm)
   Genes: 220668.9.peg.645
   KEGG R08639; MetaNetX MNXR102548

13. Salicin 6 phosphate glucohydrolase (6PHBG2), EC 3.2.1.86
   H2O + Salicin 6-phosphate → 2-(Hydroxymethyl)phenol + beta-D-glucose 6-phosphate  (cytoplasm)
   Genes: 220668.9.peg.1175 or (220668.9.peg.2325 and 220668.9.peg.2326) or 220668.9.peg.2514 or 220668.9.peg.2620 or 220668.9.peg.2927 or (220668.9.peg.2939 and 220668.9.peg.2940) or 220668.9.peg.360 or 220668.9.peg.768
   MetaNetX MNXR54928

14. Arbutin 6-phosphate glucohydrolase (AB6PGH), EC 3.2.1.86
   Arbutin 6-phosphate + H2O → D-Glucose 6-phosphate + Hydroquinone  (cytoplasm)
   Genes: 220668.9.peg.1175 or (220668.9.peg.2325 and 220668.9.peg.2326) or 220668.9.peg.2514 or 220668.9.peg.2620 or 220668.9.peg.2927 or (220668.9.peg.2939 and 220668.9.peg.2940) or 220668.9.peg.360 or 220668.9.peg.768
   MetaNetX MNXR80352

15. Arbutin 6-phosphate glucohydrolase (AB6PGH2), EC 3.2.1.86
   Arbutin 6-phosphate + H2O → beta-D-glucose 6-phosphate + Hydroquinone  (cytoplasm)
   Genes: 220668.9.peg.1175 or (220668.9.peg.2325 and 220668.9.peg.2326) or 220668.9.peg.2514 or 220668.9.peg.2620 or 220668.9.peg.2927 or (220668.9.peg.2939 and 220668.9.peg.2940) or 220668.9.peg.360 or 220668.9.peg.768
   MetaNetX MNXR79708

16. alcohol dehydrogenase (ethanol) (ALCD2x), EC 1.1.1.1, 1.1.1.71
   Ethanol + NAD+ ⇌ Acetaldehyde + H+ + NADH  (cytoplasm)
   Genes: 220668.9.peg.1405 or 220668.9.peg.2405 or 220668.9.peg.2551 or 220668.9.peg.279 or 220668.9.peg.3060
   Rhea 25293; KEGG R00754; MetaNetX MNXR95725

17. Aldehyde Dehydrogenase (Acetaldehyde, NAD) (ALDD2x), EC 1.2.1.3, 1.2.1.5
   Acetaldehyde + H2O + NAD+ → Acetate + 2 H+ + NADH  (cytoplasm)
   Genes: 220668.9.peg.38
   Rhea 25297; KEGG R00710; MetaNetX MNXR95749

18. aldehyde dehydrogenase D glyceraldehyde NAD (ALDD8x)
   D-Glyceraldehyde + H2O + NAD+ → D-glycerate + 2 H+ + NADH  (cytoplasm)
   Genes: 220668.9.peg.38

19. 6-phospho-beta-glucosidase (BGLA1), EC 3.2.1.86
   6-Phospho-beta-D-glucosyl-(1,4)-D-glucose + H2O → D-Glucose 6-phosphate + D-glucose  (cytoplasm)
   Genes: 220668.9.peg.1175 or (220668.9.peg.2325 and 220668.9.peg.2326) or 220668.9.peg.2514 or 220668.9.peg.2620 or 220668.9.peg.2927 or (220668.9.peg.2939 and 220668.9.peg.2940) or 220668.9.peg.360 or 220668.9.peg.768
   MetaNetX MNXR93692

20. aldose 1-epimerase (glucose), reversible (GALM1r), EC 5.1.3.3
   beta D-glucose ⇌ D-glucose  (cytoplasm)
   Genes: 220668.9.peg.1460 or 220668.9.peg.2903 or 220668.9.peg.701
   MetaNetX MNXR93728

21. Hexokinase (D-Glucose:ATP) (HEX1), EC 2.7.1.1, 2.7.1.2
   ATP + D-glucose → ADP + D-Glucose 6-phosphate + H+  (cytoplasm)
   Genes: 220668.9.peg.1325
   Rhea 17828; KEGG R00299; MetaNetX MNXR100612

22. Enolase (ENO), EC 4.2.1.11
   D-Glycerate 2-phosphate ⇌ H2O + Phosphoenolpyruvate  (cytoplasm)
   Genes: 220668.9.1618_3.peg or 220668.9.669_3.peg
   Rhea 10167; KEGG R00658; MetaNetX MNXR97932

23. Pyruvate Kinase (PYK), EC 2.7.1.40
   ADP + H+ + Phosphoenolpyruvate → ATP + Pyruvate  (cytoplasm)
   Genes: 220668.9.1598_36.peg
   Rhea 18160; KEGG R00200; MetaNetX MNXR103371

24. L-Lactate Dehydrogenase (LDH_L), EC 1.1.1.27
   L-lactate + NAD+ ⇌ H+ + NADH + Pyruvate  (cytoplasm)
   Genes: 220668.9.peg.1057 or 220668.9.peg.1819 or 220668.9.peg.1985 or 220668.9.peg.297 or 220668.9.peg.444 or 220668.9.peg.931
   Rhea 23447; KEGG R00703; MetaNetX MNXR101040

25. phosphoenolpyruvate synthase (PPS), EC 2.7.9.2
   ATP + H2O + Pyruvate → AMP + 2 H+ + Phosphoenolpyruvate + phosphate  (cytoplasm)
   Genes: 220668.9.peg.1611
   MetaNetX MNXR4414

26. fructose-1-phosphate kinase (FRUK), EC 2.7.1.56
   ATP + D-Fructose 1-phosphate → ADP + D-Fructose 1,6-bisphosphate + H+  (cytoplasm)
   Genes: 220668.9.peg.1773
   MetaNetX MNXR2301

27. glucose-1-phosphate adenylyltransferase (GLGC), EC 2.7.7.27
   ATP + D-Glucose 1-phosphate + H+ → ADP alpha-D-glucoside(2-) + Diphosphate  (cytoplasm)
   Genes: 220668.9.peg.19 and 220668.9.peg.20
   MetaNetX MNXR33815

28. ATPD-glucose 6-phosphotransferase (HEXb), EC 2.7.1.1
   ATP + beta D-glucose → ADP + beta-D-glucose 6-phosphate + H+  (cytoplasm)
   Genes: 220668.9.peg.1325
   MetaNetX MNXR5673

29. pyruvate dehydrogenase (dihydrolipoamide) reversible (PDHbr), EC 2.3.1.12
   S-Acetyldihydrolipoamide + CoA ⇌ Acetyl-CoA + dihydrolipoamide  (cytoplasm)
   Genes: 220668.9.peg.1821
   MetaNetX MNXR55828

30. pyruvate dehydrogenase (dihydrolipoamide dehydrogenase) (PDHc), EC 1.8.1.4
   dihydrolipoamide + NAD+ → H+ + lipoamide + NADH  (cytoplasm)
   Genes: 220668.9.peg.1820
   MetaNetX MNXR55548

31. Phosphofructokinase (PFK_2), EC 2.7.1.11
   ATP + D-Tagatose 6-phosphate → ADP + H+ + D-Tagatose 1,6-biphosphate  (cytoplasm)
   Genes: 220668.9.peg.1599 or 220668.9.peg.1773
   MetaNetX MNXR4173

32. Phosphoglycerate Mutase (PGM), EC 5.4.2.1, 5.4.2.11, 5.4.2.12
   D-Glycerate 2-phosphate ⇌ 3-Phospho-D-glycerate  (cytoplasm)
   Genes: 220668.9.169_33.peg or 220668.9.2649_33.peg or 220668.9.500_33.peg or 220668.9.762_33.peg or 220668.9.763_33.peg
   Rhea 15904; KEGG R01518; MetaNetX MNXR102547